72759.16 (emmamglass/PATHGENN): Tyrosine metabolism
Organism: Staphylococcus aureus
3 reactions and 6 genes.
The model file names no subsystems; reactions are grouped by the subsystem or pathway that their identifiers have in BiGG, VMH, KEGG or MetaCyc, so a group may be only a fragment of its pathway.
The model names genes by KEGG entries, such as bals:HWV54_06770. These are probably homologs, not this organism's own genes.

reaction | equation | compartment | EC | gene rule | PMID
rxn38318_c: 3,4-Dihydroxyphenylglycolaldehyde Reductase | 3,4-Dihydroxymandelaldehyde + NADH + H+ <-> 3,4-Dihydroxyphenylethyleneglycol + NAD | cytosol | 1.1.1.1 | bals:HWV54_06770 or sau:SA0143 or sah:SaurJH1_0643 or reh:H16_B1699 | -
rxn00801_c: 3-Fumarylpyruvate Fumarylhydrolase | 3-Fumarylpyruvate + H2O -> Pyruvate + H+ + Fumarate | cytosol | 3.7.1.-, 3.7.1.20, 3.7.1.5 | gsr:GS3922_09205 | -
rxn01203_c: rxn01203 | 4-Oxobutanoate + Pyruvate <-> 2,4-Dihydroxyhept-2-enedioate | cytosol | 4.1.2.- | pol:Bpro_4781 | -